A KEGG organism pathway
Organism: Lathyrus oleraceus (garden pea) (Eukaryotes > Plants > Eudicots > Pea family) (part 12 of 14)
The steps and any description are KEGG's general ones. This genome's genes are matched to them by orthology.

## Further reactions
- Molybdoenzyme molybdenum cofactor <=> Thio-molybdenum cofactor. Molybdoenzyme molybdenum cofactor + L-Cysteine + Reduced acceptor + H+ <=> Thio-molybdenum cofactor + L-Alanine + H2O + Acceptor (R11583, EC 2.8.1.9). Catalysed by molybdenum cofactor sulfurtransferase: 127105971.
- Dopamine <=> 3,4-Dihydroxyphenylacetaldehyde. Dopamine + H2O + Oxygen <=> 3,4-Dihydroxyphenylacetaldehyde + Ammonia + Hydrogen peroxide (R04300, EC 1.4.3.21). Catalysed by primary-amine oxidase: 127073391, 127073392, 127074937, 127083439, 127083691, 127092943, 127093175, 127096111, 127119262.
- gamma-L-Glutamyl-L-cysteine <=> 5-Oxoproline + L-Cysteine (R02743, EC 4.3.2.9). Catalysed by gamma-glutamylcyclotransferase, plant: 127085181, 127095800.
- 5-Oxoproline <=> L-Glutamate. ATP + 5-Oxoproline + 2 H2O <=> ADP + Orthophosphate + L-Glutamate (R00251, EC 3.5.2.9). Catalysed by 5-oxoprolinase (ATP-hydrolysing): 127107786.
- Propanoate <=> Propanoyl-CoA. ATP + Propanoate + CoA <=> AMP + Diphosphate + Propanoyl-CoA (R00925, EC 6.2.1.1). Catalysed by acetyl-CoA synthetase: 127126700.
- D-Tagatose 6-phosphate <=> D-Tagatose 1,6-bisphosphate. D-Tagatose 6-phosphate + ATP <=> D-Tagatose 1,6-bisphosphate + ADP (R03236, EC 2.7.1.11). Catalysed by 6-phosphofructokinase 1: 127074954, 127084046, 127086243, 127087414, 127091477, 127108395, 127118023, 127119239, 127138265.
- D-Tagatose 6-phosphate <=> D-Tagatose 1,6-bisphosphate. CTP + D-Tagatose 6-phosphate <=> CDP + D-Tagatose 1,6-bisphosphate (R03237, EC 2.7.1.11). Catalysed by 6-phosphofructokinase 1: 127074954, 127084046, 127086243, 127087414, 127091477, 127108395, 127118023, 127119239, 127138265.
- D-Tagatose 6-phosphate <=> D-Tagatose 1,6-bisphosphate. UTP + D-Tagatose 6-phosphate <=> UDP + D-Tagatose 1,6-bisphosphate (R03238, EC 2.7.1.11). Catalysed by 6-phosphofructokinase 1: 127074954, 127084046, 127086243, 127087414, 127091477, 127108395, 127118023, 127119239, 127138265.
- D-Tagatose 6-phosphate <=> D-Tagatose 1,6-bisphosphate. ITP + D-Tagatose 6-phosphate <=> IDP + D-Tagatose 1,6-bisphosphate (R03239, EC 2.7.1.11). Catalysed by 6-phosphofructokinase 1: 127074954, 127084046, 127086243, 127087414, 127091477, 127108395, 127118023, 127119239, 127138265.
- D-myo-Inositol 1,4,5-trisphosphate <=> 1D-myo-Inositol 1,4-bisphosphate. D-myo-Inositol 1,4,5-trisphosphate + H2O <=> 1D-myo-Inositol 1,4-bisphosphate + Orthophosphate (R03394, EC 3.1.3.56). Catalysed by type I inositol polyphosphate 5-phosphatase IP5P1/2: 127120540.
- 1D-myo-Inositol 1,4-bisphosphate <=> myo-Inositol 4-phosphate. 1D-myo-Inositol 1,4-bisphosphate + H2O <=> myo-Inositol 4-phosphate + Orthophosphate (R03393, EC 3.1.3.57). Catalysed by 3'(2'), 5'-bisphosphate nucleotidase / inositol polyphosphate 1-phosphatase: 127107913.
- myo-Inositol 4-phosphate <=> myo-Inositol. myo-Inositol 4-phosphate + H2O <=> myo-Inositol + Orthophosphate (R01186, EC 3.1.3.25). Catalysed by myo-inositol-1(or 4)-monophosphatase: 127092746; inositol-phosphate phosphatase / L-galactose 1-phosphate phosphatase: 127076822; inositol-phosphate phosphatase / L-galactose 1-phosphate phosphatase / histidinol-phosphatase: 127083375.
- D-myo-Inositol 1,4,5-trisphosphate <=> 1D-myo-Inositol 1,3,4,5-tetrakisphosphate. 1D-myo-Inositol 1,3,4,5-tetrakisphosphate + H2O <=> D-myo-Inositol 1,4,5-trisphosphate + Orthophosphate (R03434, EC 3.1.3.62). Catalysed by multiple inositol-polyphosphate phosphatase / 2,3-bisphosphoglycerate 3-phosphatase: 127084003.
- 1D-myo-Inositol 1,3,4,5-tetrakisphosphate <=> 1D-myo-Inositol 1,3,4-trisphosphate. ATP + 1D-myo-Inositol 1,3,4-trisphosphate <=> ADP + 1D-myo-Inositol 1,3,4,5-tetrakisphosphate (R03428, EC 2.7.1.159). Catalysed by inositol-1,3,4-trisphosphate 5/6-kinase / inositol-tetrakisphosphate 1-kinase: 127073923, 127075024, 127076845, 127094570; inositol-1,3,4-trisphosphate 5/6-kinase: 127083816.
- D-myo-Inositol 1,4,5-trisphosphate <=> 1D-myo-Inositol 1,4,5,6-tetrakisphosphate. ATP + D-myo-Inositol 1,4,5-trisphosphate <=> ADP + 1D-myo-Inositol 1,4,5,6-tetrakisphosphate (R05800, EC 2.7.1.151). Catalysed by inositol-polyphosphate multikinase: 127075912.
- 1D-myo-Inositol 1,4,5,6-tetrakisphosphate <=> 1D-myo-Inositol 1,3,4,5,6-pentakisphosphate. ATP + 1D-myo-Inositol 1,4,5,6-tetrakisphosphate <=> ADP + 1D-myo-Inositol 1,3,4,5,6-pentakisphosphate (R05801, EC 2.7.1.151). Catalysed by inositol-polyphosphate multikinase: 127075912.
- 1D-myo-Inositol 3-phosphate <=> myo-Inositol. ATP + myo-Inositol <=> ADP + 1D-myo-Inositol 3-phosphate (R07279, EC 2.7.1.64). Catalysed by 1D-myo-inositol 3-kinase: 127118561.
- Agmatine <=> N-Carbamoylputrescine. Agmatine + H2O <=> N-Carbamoylputrescine + Ammonia (R01416, EC 3.5.3.12). Catalysed by agmatine deiminase: 127073685.
- N-Carbamoylputrescine <=> Putrescine. N-Carbamoylputrescine + H2O <=> Putrescine + CO2 + Ammonia (R01152, EC 3.5.1.53). Catalysed by N-carbamoylputrescine amidase: 127076673, 127086634.
- 4-Aminobutyraldehyde <=> 4-Aminobutanoate. 4-Aminobutyraldehyde + NADP+ + H2O <=> 4-Aminobutanoate + NADPH + H+ (R01986, EC 1.2.1.3). Catalysed by aldehyde dehydrogenase (NAD+): 127073904, 127074638, 127075101, 127075102, 127080002, 127082829, 127087220, 127087516, 127092318, 127093277, 127102697, 127105093, 127106799, 127107376, 127108262, 127113365, 127118315, 127122061, 127130575, 127136968; aldehyde dehydrogenase family 7 member A1: 127135842.
- 4-Aminobutyraldehyde <=> 4-Aminobutanoate. 4-Aminobutyraldehyde + NAD+ + H2O <=> 4-Aminobutanoate + NADH + H+ (R02549, EC 1.2.1.3). Catalysed by aldehyde dehydrogenase (NAD+): 127073904, 127074638, 127075101, 127075102, 127080002, 127082829, 127087220, 127087516, 127092318, 127093277, 127102697, 127105093, 127106799, 127107376, 127108262, 127113365, 127118315, 127122061, 127130575, 127136968; aldehyde dehydrogenase family 7 member A1: 127135842.
- N-Methylputrescine <=> 1-Methylpyrrolinium. N-Methylputrescine + Oxygen + H+ <=> 1-Methylpyrrolinium + Hydrogen peroxide + Ammonia (R04027, EC 1.4.3.21). Catalysed by primary-amine oxidase: 127073391, 127073392, 127074937, 127083439, 127083691, 127092943, 127093175, 127096111, 127119262.
- Spermidine <=> 1,3-Diaminopropane + 4-Aminobutyraldehyde. Spermidine + Oxygen + H2O <=> 1,3-Diaminopropane + 4-Aminobutyraldehyde + Hydrogen peroxide (R01914, EC 1.5.3.14). Catalysed by polyamine oxidase: 127085614.
- Spermidine <=> Putrescine. Spermidine + Oxygen + H2O <=> Putrescine + 3-Aminopropanal + Hydrogen peroxide (R09077, EC 1.5.3.17). Catalysed by polyamine oxidase: 127084296, 127085245, 127117812.
- 3,4-Dihydroxymandelaldehyde <=> 3,4-Dihydroxyphenylethyleneglycol. 3,4-Dihydroxyphenylethyleneglycol + NAD+ <=> 3,4-Dihydroxymandelaldehyde + NADH + H+ (R04880, EC 1.1.1.1). Catalysed by alcohol dehydrogenase: 127127469, 127132009; S-(hydroxymethyl)glutathione dehydrogenase / alcohol dehydrogenase: 127078330, 127083543, 127083544, 127103626, 127103627, 127117928, 127125951; alcohol dehydrogenase class-P: 127082484, 127082485, 127082487, 127082490, 127082491, 127082492, 127121609, 127131098.
- L-Glutamate 5-semialdehyde <=> L-Glutamate. L-Glutamate 5-semialdehyde + NAD+ + H2O <=> L-Glutamate + NADH + H+ (R00245, EC 1.2.1.88). Catalysed by 1-pyrroline-5-carboxylate dehydrogenase: 127073827.
- 3'-Phosphoadenylyl sulfate <=> Adenylyl sulfate. 3'-Phosphoadenylyl sulfate + H2O <=> Adenylyl sulfate + Orthophosphate (R00508, EC 3.1.3.7). Catalysed by 3'(2'), 5'-bisphosphate nucleotidase: 127075461, 127082671, 127082912, 127106144; 3'(2'), 5'-bisphosphate nucleotidase / inositol polyphosphate 1-phosphatase: 127107913.
- alpha-D-Galactose 1-phosphate <=> UDP-alpha-D-galactose. UTP + alpha-D-Galactose 1-phosphate <=> Diphosphate + UDP-alpha-D-galactose (R00502, EC 2.7.7.64). Catalysed by UDP-sugar pyrophosphorylase: 127082747.
- UDP-L-arabinose <=> UDP-L-arabinofuranose (R09009, EC 5.4.99.30). Catalysed by reversibly glycosylated polypeptide / UDP-arabinopyranose mutase: 127119698, 127120979, 127127001, 127128707, 127134097, 127134113.
- Arabinan <=> L-Arabinose. Arabinan + H2O <=> Arabinan + L-Arabinose (R01762, EC 3.2.1.55). Catalysed by alpha-L-arabinofuranosidase: 127076224, 127081420, 127104562, 127113352, 127113353, 127113355, 127114569, 127114570, 127123100, 127123102, 127123104, 127123105, 127123106, 127123107, 127130362, 127130591.
- UDP-D-galacturonate <=> Pectin. n UDP-D-galacturonate <=> n UDP + Pectin (R05191, EC 2.4.1.43). Catalysed by alpha-1,4-galacturonosyltransferase: 127073703, 127075825, 127076168, 127086302, 127091849, 127097339, 127120553, 127120715, 127126086, 127126737, 127127182, 127127238, 127127792, 127129997, 127134022, 127138266.
- Lactose <=> alpha-D-Glucose + D-Galactose. Lactose + H2O <=> alpha-D-Glucose + D-Galactose (R01678, EC 3.2.1.23). Catalysed by beta-galactosidase: 127075699; beta-galactosidase: 127087364.
- UDP-alpha-D-galactose <=> alpha-D-Galactosyl-(1->3)-1D-myo-inositol. UDP-alpha-D-galactose + myo-Inositol <=> UDP + alpha-D-Galactosyl-(1->3)-1D-myo-inositol (R01192, EC 2.4.1.123). Catalysed by inositol 3-alpha-galactosyltransferase: 127097053, 127132589.
- alpha-D-Galactosyl-(1->3)-1D-myo-inositol <=> Raffinose. alpha-D-Galactosyl-(1->3)-1D-myo-inositol + Sucrose <=> myo-Inositol + Raffinose (R02411, EC 2.4.1.82). Catalysed by raffinose synthase: 127073513, 127079666, 127083675, 127094990, 127096887, 127104625, 127117539, 127119107, 127121961, 127126311, 127130467, 127131420.
- Raffinose <=> Sucrose. Raffinose + H2O <=> D-Galactose + Sucrose (R01103, EC 3.2.1.22). Catalysed by alpha-galactosidase: 127080669, 127127280, 127132062.
- Raffinose <=> Melibiose. Raffinose + H2O <=> Melibiose + D-Fructose (R02410, EC 3.2.1.26). Catalysed by beta-fructofuranosidase: 127074141, 127076369, 127076688, 127082996, 127087352, 127096773, 127120647, 127125625.
- Melibiose <=> D-Glucose. Melibiose + H2O <=> D-Galactose + D-Glucose (R01101, EC 3.2.1.22). Catalysed by alpha-galactosidase: 127080669, 127127280, 127132062.
- Raffinose <=> Stachyose. alpha-D-Galactosyl-(1->3)-1D-myo-inositol + Raffinose <=> myo-Inositol + Stachyose (R03418, EC 2.4.1.67). Catalysed by stachyose synthetase: 127132600.
- Stachyose <=> D-Gal alpha 1->6D-Gal alpha 1->6D-Glucose. Stachyose + H2O <=> D-Gal alpha 1->6D-Gal alpha 1->6D-Glucose + D-Fructose (R03635, EC 3.2.1.26). Catalysed by beta-fructofuranosidase: 127074141, 127076369, 127076688, 127082996, 127087352, 127096773, 127120647, 127125625.
- D-Gal alpha 1->6D-Gal alpha 1->6D-Glucose <=> D-Galactose. D-Gal alpha 1->6D-Gal alpha 1->6D-Glucose + H2O <=> D-Galactose + Melibiose (R05549, EC 3.2.1.22). Catalysed by alpha-galactosidase: 127080669, 127127280, 127132062.
- Raffinose <=> Stachyose. Stachyose + H2O <=> Raffinose + D-Galactose (R03634, EC 3.2.1.22). Catalysed by alpha-galactosidase: 127080669, 127127280, 127132062.
- 1-Alkyl-2-acylglycerol <=> 1-Alkyl-2-acylglycerophosphoethanolamine. CDP-ethanolamine + 1-Alkyl-2-acylglycerol <=> CMP + 1-Alkyl-2-acylglycerophosphoethanolamine (R06364, EC 2.7.8.1). Catalysed by ethanolaminephosphotransferase: 127086074, 127123465.
- sn-Glycerol 3-phosphate <=> Glycerol. sn-Glycerol 3-phosphate + H2O <=> Glycerol + Orthophosphate (R00841, EC 3.1.3.21). Catalysed by (DL)-glycerol-3-phosphatase: 127079766.
- sn-Glycerol 3-phosphate <=> Glycerone phosphate. sn-Glycerol 3-phosphate + NAD+ <=> Glycerone phosphate + NADH + H+ (R00842, EC 1.1.1.8). Catalysed by glycerol-3-phosphate dehydrogenase (NAD+): 127095711, 127104750, 127118632, 127123577, 127126364, 127129365.
- sn-Glycerol 3-phosphate <=> Glycerol. ATP + Glycerol <=> ADP + sn-Glycerol 3-phosphate (R00847, EC 2.7.1.30). Catalysed by glycerol kinase: 127105394, 127105395.
- sn-Glycerol 3-phosphate <=> Glycerone phosphate. sn-Glycerol 3-phosphate + FAD <=> Glycerone phosphate + FADH2 (R00848, EC 1.1.5.3). Catalysed by glycerol-3-phosphate dehydrogenase: 127092023, 127093141.
- 2-Acetyl-1-alkyl-sn-glycero-3-phosphocholine <=> 1-Organyl-2-lyso-sn-glycero-3-phosphocholine. Acetyl-CoA + 1-Organyl-2-lyso-sn-glycero-3-phosphocholine <=> CoA + 2-Acetyl-1-alkyl-sn-glycero-3-phosphocholine (R03437, EC 2.3.1.67). Catalysed by lysophosphatidylcholine acyltransferase / lyso-PAF acetyltransferase: 127075845, 127091872, 127125652; lysophospholipid acyltransferase: 127074083.
- 1-Organyl-2-lyso-sn-glycero-3-phosphocholine <=> 1-Radyl-2-acyl-sn-glycero-3-phosphocholine. Acyl-CoA + 1-Organyl-2-lyso-sn-glycero-3-phosphocholine <=> CoA + 1-Radyl-2-acyl-sn-glycero-3-phosphocholine (R03438, EC 2.3.1.23). Catalysed by lysophosphatidylcholine acyltransferase / lyso-PAF acetyltransferase: 127075845, 127091872, 127125652.
- 1-Organyl-2-lyso-sn-glycero-3-phosphocholine <=> 1-Radyl-2-acyl-sn-glycero-3-phosphocholine. 1-Radyl-2-acyl-sn-glycero-3-phosphocholine + H2O <=> 1-Organyl-2-lyso-sn-glycero-3-phosphocholine + Carboxylate (R07387, EC 3.1.1.4). Catalysed by secretory phospholipase A2: 127118384; TAG lipase / steryl ester hydrolase / phospholipase A2 / LPA acyltransferase: 127092396, 127126397.
- 1,2-Diacyl-sn-glycerol <=> Phosphatidate. ATP + 1,2-Diacyl-sn-glycerol <=> ADP + Phosphatidate (R02240, EC 2.7.1.107). Catalysed by diacylglycerol kinase (ATP): 127073743, 127075294, 127086821, 127091930, 127101621, 127105617, 127138516.
- 1,2-Diacyl-3-beta-D-galactosyl-sn-glycerol <=> 1,2-Diacyl-sn-glycerol. UDP-alpha-D-galactose + 1,2-Diacyl-sn-glycerol <=> UDP + 1,2-Diacyl-3-beta-D-galactosyl-sn-glycerol (R02691, EC 2.4.1.46). Catalysed by 1,2-diacylglycerol 3-beta-galactosyltransferase: 127073476, 127092901.
- 1,2-Diacyl-sn-glycerol <=> Triacylglycerol. Phospholipid + 1,2-Diacyl-sn-glycerol <=> Lysophospholipid + Triacylglycerol (R05333, EC 2.3.1.158). Catalysed by phospholipid:diacylglycerol acyltransferase: 127076307, 127105648.
- 1,2-Diacyl-3-beta-D-galactosyl-sn-glycerol <=> Digalactosyl-diacylglycerol. 1,2-Diacyl-3-beta-D-galactosyl-sn-glycerol + UDP-alpha-D-galactose <=> Digalactosyl-diacylglycerol + UDP (R04469, EC 2.4.1.241). Catalysed by digalactosyldiacylglycerol synthase: 127125573, 127127129.
- 1,2-Diacyl-3-beta-D-galactosyl-sn-glycerol <=> 1,2-Diacyl-3-O-[beta-D-galactosyl-(1->6)-beta-D-galactosyl]-sn-glycerol. 2 1,2-Diacyl-3-beta-D-galactosyl-sn-glycerol <=> 1,2-Diacyl-3-O-[beta-D-galactosyl-(1->6)-beta-D-galactosyl]-sn-glycerol + 1,2-Diacyl-sn-glycerol (R04472, EC 2.4.1.184). Catalysed by galactolipid galactosyltransferase: 127138807.
- (6E)-8-Hydroxygeraniol <=> (6E)-8-Oxogeranial. (6E)-8-Hydroxygeraniol + 2 NADP+ <=> (6E)-8-Oxogeranial + 2 NADPH + 2 H+ (R08499, EC 1.1.1.324). Catalysed by 8-hydroxygeraniol dehydrogenase: 127076054, 127118937, 127118943.
- Genistein <=> Biochanin A. S-Adenosyl-L-methionine + Genistein <=> S-Adenosyl-L-homocysteine + Biochanin A (R02931, EC 2.1.1.46, 2.1.1.212). Catalysed by 2,7,4'-trihydroxyisoflavanone 4'-O-methyltransferase / isoflavone 4'-O-methyltransferase: 127108027.
- delta-Carotene <=> epsilon-Carotene (R07840, EC 5.5.1.18). Catalysed by lycopene epsilon-cyclase: 127136406.
- 3-(Methylthio)propanoate <=> 1,2-Dihydroxy-5-(methylthio)pent-1-en-3-one. 1,2-Dihydroxy-5-(methylthio)pent-1-en-3-one + Oxygen <=> 3-(Methylthio)propanoate + Formate + CO (R07363, EC 1.13.11.53). Catalysed by 1,2-dihydroxy-3-keto-5-methylthiopentene dioxygenase: 127091219, 127092759.
- Phytic acid <=> 1-Diphosinositol pentakisphosphate. ATP + Phytic acid <=> ADP + 1-Diphosinositol pentakisphosphate (R05799, EC 2.7.4.24). Catalysed by inositol-hexakisphosphate/diphosphoinositol-pentakisphosphate 1-kinase: 127122547, 127128503.
- 5-PP-InsP5 <=> 1D-myo-Inositol 1,5-bis(diphosphate) 2,3,4,6-tetrakisphosphate. ATP + 5-PP-InsP5 <=> ADP + 1D-myo-Inositol 1,5-bis(diphosphate) 2,3,4,6-tetrakisphosphate (R08964, EC 2.7.4.24). Catalysed by inositol-hexakisphosphate/diphosphoinositol-pentakisphosphate 1-kinase: 127122547, 127128503.
- Lactosylceramide <=> Globotriaosylceramide. H2O + Globotriaosylceramide <=> D-Galactose + Lactosylceramide (R05961, EC 3.2.1.22). Catalysed by alpha-galactosidase: 127080669, 127127280, 127132062.
- Globotriaosylceramide <=> Globoside. H2O + Globoside <=> N-Acetyl-D-galactosamine + Globotriaosylceramide (R05963, EC 3.2.1.52). Catalysed by hexosaminidase: 127098104, 127098105, 127128306, 127135015.
- Globoside <=> IV4-alpha-Gal-Gb4Cer. UDP-D-galactose + Globoside <=> UDP + IV4-alpha-Gal-Gb4Cer (R11376, EC 2.4.1.228). Catalysed by lactosylceramide 4-alpha-galactosyltransferase: 127082336, 127127484.
- NORint <=> NOR2 antigen. UDP-D-galactose + NORint <=> UDP + NOR2 antigen (R11377, EC 2.4.1.228). Catalysed by lactosylceramide 4-alpha-galactosyltransferase: 127082336, 127127484.
- GM2 <=> GM1. GM1 + H2O <=> GM2 + D-Galactose (R06010, EC 3.2.1.23). Catalysed by beta-galactosidase: 127087364.
- GM3 <=> GM2. GM2 + H2O <=> GM3 + N-Acetyl-D-galactosamine (R06004, EC 3.2.1.52). Catalysed by hexosaminidase: 127098104, 127098105, 127128306, 127135015.
- Pectate <=> D-Galacturonate. Pectate + H2O <=> D-Galacturonate + Pectate (R01982, EC 3.2.1.15, 3.2.1.67). Catalysed by polygalacturonase: 127076603, 127076613, 127079138, 127083668, 127085594, 127092278, 127093785, 127093817, 127094334, 127097012, 127097971, 127107400, 127107402, 127115478, 127115591, 127123237, 127123249, 127126313, 127127959, 127138171; galacturan 1,4-alpha-galacturonidase: 127073271, 127091210, 127109117, 127121374, 127123007, 127135183.
- Pectate <=> 4-(4-Deoxy-alpha-D-gluc-4-enuronosyl)-D-galacturonate. Pectate <=> 4-(4-Deoxy-alpha-D-gluc-4-enuronosyl)-D-galacturonate + Pectate (R02361, EC 4.2.2.2). Catalysed by pectate lyase: 127073829, 127074018, 127075225, 127075228, 127075229, 127077600, 127083010, 127084271, 127087928, 127088282, 127091182, 127091183, 127091998, 127092339, 127092829, 127096827, 127098116, 127119559, 127119564, 127119565, 127119568, 127121442, 127121528, 127121529, 127122447, 127123586, 127125765, 127127682, 127128526, 127138343.
- Phosphatidylethanolamine <=> Phosphatidate. Phosphatidylethanolamine + H2O <=> Ethanolamine + Phosphatidate (R02051, EC 3.1.4.4). Catalysed by phospholipase D1/2: 127073447, 127075847, 127075852, 127076404, 127087384, 127087444, 127087495, 127087577, 127087977, 127096845, 127107025, 127108018, 127120088, 127120697, 127127173.
- Phosphatidylethanolamine <=> Phosphatidylserine. Phosphatidylethanolamine + L-Serine <=> Phosphatidylserine + Ethanolamine (R07376, EC 2.7.8.29). Catalysed by phosphatidylserine synthase 2: 127092458.
- CDP-diacylglycerol <=> Phosphatidylglycerophosphate. CDP-diacylglycerol + sn-Glycerol 3-phosphate <=> CMP + Phosphatidylglycerophosphate (R01801, EC 2.7.8.5). Catalysed by CDP-diacylglycerol---glycerol-3-phosphate 3-phosphatidyltransferase: 127078896, 127091861, 127095880, 127102103, 127102251, 127102376, 127103059, 127103883, 127105657, 127107092, 127122479, 127122529, 127123291, 127128488, 127130663.
- Phosphatidylglycerophosphate <=> Phosphatidylglycerol. Phosphatidylglycerophosphate + H2O <=> Phosphatidylglycerol + Orthophosphate (R02029, EC 3.1.3.27). Catalysed by phosphatidylglycerophosphatase: 127083508.
- CDP-diacylglycerol + Phosphatidylglycerol <=> Cardiolipin. Phosphatidylglycerol + CDP-diacylglycerol <=> Cardiolipin + CMP (R02030, EC 2.7.8.41). Catalysed by cardiolipin synthase (CMP-forming): 127078279.
- D-Glucose 6-phosphate <=> D-Glucose. ATP + D-Glucose <=> ADP + D-Glucose 6-phosphate (R00299, EC 2.7.1.1). Catalysed by hexokinase: 127076471, 127093468, 127101022, 127117833, 127120834.
- D-Glucose 6-phosphate <=> D-Fructose 6-phosphate (R00771, EC 5.3.1.9). Catalysed by glucose-6-phosphate isomerase: 127118686, 127122753.
- D-Glucose 6-phosphate <=> 1D-myo-Inositol 3-phosphate (R07324, EC 5.5.1.4). Catalysed by myo-inositol-1-phosphate synthase: 127082876, 127101470.
- Lactosylceramide <=> Glucosylceramide. Lactosylceramide + H2O <=> Glucosylceramide + D-Galactose (R03355, EC 3.2.1.23). Catalysed by beta-galactosidase: 127075699; beta-galactosidase: 127087364.
- Lactosylceramide sulfate <=> Gangliotriaosylceramide-II3 sulfate. Gangliotriaosylceramide-II3 sulfate + H2O <=> Lactosylceramide sulfate + N-Acetyl-D-galactosamine (R12963, EC 3.2.1.52). Catalysed by hexosaminidase: 127098104, 127098105, 127128306, 127135015.
- Glutathione <=> Cys-Gly. Glutathione + H2O <=> Cys-Gly + L-Glutamate (R00494, EC 3.4.19.13). Catalysed by gamma-glutamyltranspeptidase / glutathione hydrolase / leukotriene-C4 hydrolase: 127082844, 127118014, 127118071.
- Cys-Gly <=> Glycine + L-Cysteine. Cys-Gly + H2O <=> L-Cysteine + Glycine (R00899, EC 3.4.11.1, 3.4.11.2). Catalysed by leucyl aminopeptidase: 127091077, 127138432; aminopeptidase N: 127105548.
- Glutathione <=> (5-L-Glutamyl)-L-amino acid. Glutathione + L-Amino acid <=> Cys-Gly + (5-L-Glutamyl)-L-amino acid (R01262, EC 2.3.2.2). Catalysed by gamma-glutamyltranspeptidase / glutathione hydrolase / leukotriene-C4 hydrolase: 127082844, 127118014, 127118071.
- (5-L-Glutamyl)-L-amino acid <=> 5-Oxoproline. (5-L-Glutamyl)-L-amino acid <=> 5-Oxoproline + L-Amino acid (R03749, EC 4.3.2.9). Catalysed by gamma-glutamylcyclotransferase, plant: 127085181, 127095800.
- Glutathione <=> R-S-Glutathione. RX + Glutathione <=> Halide + R-S-Glutathione (R03522, EC 2.5.1.18). Catalysed by glutathione S-transferase: 127075190, 127075436, 127084384, 127084385, 127085309, 127085310, 127088291, 127091152, 127091153, 127091161, 127091860, 127091899, 127091963, 127097402, 127097905, 127097906, 127100870, 127100871, 127105012, 127105013, 127105199, 127105583, 127105596, 127109916, 127117781, 127118324, 127118333, 127119462, 127120643, 127120813, 127120900, 127120981, 127121062, 127121172, 127121281, 127121373, 127127538, 127127540, 127127541, 127127542, 127127543, 127127544, 127127545, 127127546, 127127547, 127127548, 127127549, 127129008; glutathione dehydrogenase/transferase: 127083802, 127098111, 127126936.
- R-S-Glutathione <=> R-S-Cysteinylglycine. R-S-Glutathione + H2O <=> R-S-Cysteinylglycine + L-Glutamate (R03916, EC 2.3.2.2). Catalysed by gamma-glutamyltranspeptidase / glutathione hydrolase / leukotriene-C4 hydrolase: 127082844, 127118014, 127118071.
- R-S-Cysteinylglycine <=> S-Substituted L-cysteine. R-S-Cysteinylglycine + H2O <=> S-Substituted L-cysteine + Glycine (R04951, EC 3.4.11.1, 3.4.11.2). Catalysed by leucyl aminopeptidase: 127091077, 127138432; aminopeptidase N: 127105548.
- Glutathione disulfide <=> Glutathione. 2 Glutathione + NADP+ <=> Glutathione disulfide + NADPH + H+ (R00115, EC 1.8.1.7). Catalysed by glutathione reductase (NADPH): 127091854, 127126680.
- Glutathione disulfide <=> Glutathione. Hydrogen peroxide + 2 Glutathione <=> Glutathione disulfide + 2 H2O (R00274, EC 1.11.1.9). Catalysed by glutathione peroxidase: 127087873, 127098179, 127100435, 127100436, 127101536, 127105564, 127105567, 127126174.
- Glutathione disulfide <=> Glutathione. 2 Glutathione + ROOH <=> Glutathione disulfide + H2O + ROH (R12578, EC 1.11.1.27). Catalysed by peroxiredoxin 6: 127101286.
- Paragloboside <=> IV4Gala-nLc4-Cer. UDP-D-galactose + Paragloboside <=> UDP + IV4Gala-nLc4-Cer (R11375, EC 2.4.1.228). Catalysed by lactosylceramide 4-alpha-galactosyltransferase: 127082336, 127127484.
- Dolichyl diphosphate <=> Dolichyl phosphate. Dolichyl diphosphate + H2O <=> Dolichyl phosphate + Orthophosphate (R01004, EC 3.6.1.43). Catalysed by dolichyldiphosphatase: 127098653.
- Peptide <=> L-Proline. Peptide + H2O <=> L-Proline + Peptide (R00135, EC 3.4.11.5). Catalysed by proline iminopeptidase: 127083651.
- Pyridoxal <=> Pyridoxal phosphate. Pyridoxal phosphate + H2O <=> Pyridoxal + Orthophosphate (R00173, EC 3.1.3.74). Catalysed by pyridoxal phosphate phosphatase PHOSPHO2: 127076414, 127076415, 127076416, 127076418, 127076419, 127087390, 127087391, 127087392, 127106175.
- P1,P3-Bis(5'-adenosyl) triphosphate <=> ADP. P1,P3-Bis(5'-adenosyl) triphosphate + H2O <=> ADP + AMP (R00187, EC 3.6.1.29). Catalysed by bis(5'-adenosyl)-triphosphatase: 127084343, 127084344.
- L-Asparagine <=> L-Aspartate. L-Asparagine + H2O <=> L-Aspartate + Ammonia (R00485, EC 3.5.1.1). Catalysed by L-asparaginase / beta-aspartyl-peptidase: 127073702, 127088085, 127088086, 127097876.
- Formamide <=> Ammonia. Formamide + H2O <=> Formate + Ammonia (R00524, EC 3.5.1.49). Catalysed by formamidase: 127074371.
- L-Asparagine <=> L-Aspartate. ATP + L-Aspartate + L-Glutamine + H2O <=> AMP + Diphosphate + L-Asparagine + L-Glutamate (R00578, EC 6.3.5.4). Catalysed by asparagine synthase (glutamine-hydrolysing): 127082914, 127084554, 127118530.
- ITP <=> IDP. ITP + H2O <=> IDP + Orthophosphate (R00719, EC 3.6.1.5). Catalysed by apyrase: 127119515; apyrase: 127126123, 127126679, 127126682.
- IDP <=> IMP. IDP + H2O <=> IMP + Orthophosphate (R00961, EC 3.6.1.5). Catalysed by apyrase: 127119515; apyrase: 127126123, 127126679, 127126682.
- ITP <=> IMP. ITP + H2O <=> IMP + Diphosphate (R00720, EC 3.6.1.66). Catalysed by XTP/dITP diphosphohydrolase: 127096566.
- ITP <=> IDP. ATP + IDP <=> ADP + ITP (R00722, EC 2.7.4.6). Catalysed by nucleoside-diphosphate kinase: 127074031, 127076708, 127119079, 127119080, 127119081.
- Ethanol <=> Acetaldehyde. Ethanol + NADP+ <=> Acetaldehyde + NADPH + H+ (R00746, EC 1.1.1.2). Catalysed by alcohol dehydrogenase (NADP+): 127074891, 127074892, 127091984, 127100515, 127101009, 127101010, 127101012, 127101918, 127103422, 127105400, 127122359, 127127576, 127129212, 127136688.
- Ethanol <=> Acetaldehyde. Ethanol + NAD+ <=> Acetaldehyde + NADH + H+ (R00754, EC 1.1.1.1). Catalysed by alcohol dehydrogenase: 127127469, 127132009; S-(hydroxymethyl)glutathione dehydrogenase / alcohol dehydrogenase: 127078330, 127083543, 127083544, 127103626, 127103627, 127117928, 127125951; alcohol dehydrogenase class-P: 127082484, 127082485, 127082487, 127082490, 127082491, 127082492, 127121609, 127131098.
- 2-(alpha-Hydroxyethyl)thiamine diphosphate <=> Acetaldehyde. Acetaldehyde + Thiamin diphosphate <=> 2-(alpha-Hydroxyethyl)thiamine diphosphate (R00755, EC 4.1.1.1). Catalysed by pyruvate decarboxylase: 127081089, 127101668, 127101669, 127127422, 127131084.
- Sucrose 6'-phosphate <=> UDP-glucose. UDP-glucose + D-Fructose 6-phosphate <=> UDP + Sucrose 6'-phosphate (R00766, EC 2.4.1.14). Catalysed by sucrose-phosphate synthase: 127073494, 127085125, 127117765.
- Dolichyl phosphate D-mannose <=> GDP-mannose + Dolichyl phosphate. GDP-mannose + Dolichyl phosphate <=> GDP + Dolichyl phosphate D-mannose (R01009, EC 2.4.1.83). Catalysed by dolichol-phosphate mannosyltransferase: 127087180, 127105130; dolichol phosphate-mannose biosynthesis regulatory protein: 127075027; dolichol-phosphate mannosyltransferase subunit 3: 127127783.
- D-Ribose <=> D-Ribose 5-phosphate. ATP + D-Ribose <=> ADP + D-Ribose 5-phosphate (R01051, EC 2.7.1.15). Catalysed by ribokinase: 127114233.
- ADP-ribose <=> D-Ribose 5-phosphate. ADP-ribose + H2O <=> AMP + D-Ribose 5-phosphate (R01054, EC 3.6.1.13, 3.6.1.53). Catalysed by manganese-dependent ADP-ribose/CDP-alcohol diphosphatase: 127073983, 127083725; ADP-ribose/FAD diphosphatase: 127126226.
- L-Asparagine <=> 3-Cyano-L-alanine. L-Asparagine <=> 3-Cyano-L-alanine + H2O (R01267, EC 3.5.5.4, 4.2.1.65). Catalysed by beta-cyano-L-alanine hydratase/nitrilase: 127107888.
- Nicotinamide-beta-riboside <=> Nicotinamide. Nicotinamide-beta-riboside + H2O <=> Nicotinamide + D-Ribose (R01273, EC 3.2.2.3). Catalysed by uridine nucleosidase: 127091543, 127125667.
- 2-Oxosuccinamate <=> Oxaloacetate. 2-Oxosuccinamate + H2O <=> Oxaloacetate + Ammonia (R00348, EC 3.5.1.3). Catalysed by omega-amidase: 127087888.
- Acyl-[acyl-carrier protein] <=> trans-2,3-Dehydroacyl-[acyl-carrier protein]. Acyl-[acyl-carrier protein] + NADP+ <=> trans-2,3-Dehydroacyl-[acyl-carrier protein] + NADPH + H+ (R01404, EC 1.3.1.10, 1.3.1.-). Catalysed by enoyl-[acyl-carrier protein] reductase I: 127101624, 127103518, 127127812; mitochondrial enoyl-[acyl-carrier protein] reductase / trans-2-enoyl-CoA reductase: 127087098.
- 1,4-beta-D-Xylan <=> D-Xylose. D-Xylose + 1,4-beta-D-Xylan <=> 1,4-beta-D-Xylan + H2O (R01433, EC 3.2.1.37). Catalysed by xylan 1,4-beta-xylosidase: 127084920, 127107926.
- D-Xylose <=> D-Xylulose (R01432, EC 5.3.1.5). Catalysed by xylose isomerase: 127138522.

Name of this pathway: Metabolic pathways - Lathyrus oleraceus (garden pea)
KEGG pathway psat01100
